1118054.3 (emmamglass/ProbioticsAndWomensHealth): Folate biosynthesis
Organism: Brevibacillus massiliensis
13 reactions and 15 genes.
The model file names no subsystems; reactions are grouped by the subsystem or pathway that their identifiers have in BiGG, VMH, KEGG or MetaCyc, so a group may be only a fragment of its pathway.
Identifiers like fva:FV113G1_34140 are KEGG genes, often of other species, which seem to stand in for this genome's matching genes.

reaction | equation | compartment | EC | gene rule | PMID
Gtp 8,9-Hydrolase | H2O + GTP => Formamidopyrimidine nucleoside triphosphate + H+ | cytosol | 3.5.4.16 | fva:FV113G1_34140 or bfm:BP422_07500 | -
Formamidopyrimidine Nucleoside Triphosphate Amidohydrolase | H2O + Formamidopyrimidine nucleoside triphosphate <=> 2,5-Diaminopyrimidine nucleoside triphosphate + Formate + H+ | cytosol | 3.5.4.16 | fva:FV113G1_34140 or bfm:BP422_07500 | -
2,5-Diaminopyrimidine Nucleoside Triphosphate Mutase | 2,5-Diaminopyrimidine nucleoside triphosphate <=> 2,5-Diamino-6-(5'-triphosphoryl-3',4'-trihydroxy-2'-oxopentyl)- amino-4-oxopyrimidine | cytosol | 3.5.4.16 | fva:FV113G1_34140 or bfm:BP422_07500 | -
2-Amino-4-Hydroxy-6-(Erythro-1,2,3-Trihydroxypropyl) Dihydropteridine Triphosphate Hydrolase | 2,5-Diamino-6-(5'-triphosphoryl-3',4'-trihydroxy-2'-oxopentyl)- amino-4-oxopyrimidine => 7,8-Dihydroneopterin 3'-triphosphate + H2O | cytosol | 3.5.4.16 | fva:FV113G1_34140 or bfm:BP422_07500 | -
2-Amino-4-Hydroxy-6-(Erythro-1,2,3-Trihydroxypropyl) Dihydropteridine Triphosphate Phosphohydrolase (Alkaline Optimum) | 3 H2O + 7,8-Dihydroneopterin 3'-triphosphate => Dihydroneopterin + 3 Phosphate + 2 H+ | cytosol | 3.1.3.1 | llm:llmg_1854 or puf:UFO1_1405 | -
Dihydroneopterin Aldolase | Dihydroneopterin <=> Glycolaldehyde + 6-hydroxymethyl dihydropterin | cytosol | 4.1.2.25 | bbe:BBR47_01770 | -
2-amino-4-hydroxy-6-hydroxymethyldihydropteridine diphosphokinase | 6-hydroxymethyl dihydropterin + ATP <=> 2-Amino-4-hydroxy-6-hydroxymethyl-7-8-dihydropteridinediphosphate + AMP + 2 H+ | cytosol | 2.7.6.3 | bbe:BBR47_01780 | -
(2-amino-4-hydroxy-7,8-dihydropteridin-6-yl)methyl-diphosphate:4-aminobenzoate 2-amino-4-hydroxydihydropteridine-6-methenyltransferase | ABEE + 2-Amino-4-hydroxy-6-hydroxymethyl-7-8-dihydropteridinediphosphate => PPi + Dihydropteroate | cytosol | 2.5.1.15 | bagr:BA6348_01775 | -
7,8-dihydrofolate synthetase | Dihydropteroate + ATP + L-Glutamate => Dihydrofolate + ADP + Phosphate + H+ | cytosol | 6.3.2.12, 6.3.2.17 | bagr:BA6348_19845 | -
2-Amino-4-hydroxy-6-hydroxymethyl-7,8-dihydropteridine:4- | ABEE + 6-hydroxymethyl dihydropterin <=> H2O + Dihydropteroate | cytosol | 2.5.1.15 | bagr:BA6348_01775 | -
Molybdenum Cofactor Biosynthesis Protein 1 | H2O + GTP => 8-amino-2,12,12-trihydroxy-4,4a,5a,6,9,10,11,11a,12,12a-decahydro-[1,3,2]dioxaphosphinino[4',5':5,6]pyrano[3,2-g]pteridine 2-oxide + PPi + H+ | cytosol | 4.1.99.18 | ahe:Arch_1251 or sdn:Sden_0101 or jaz:YQ44_18620 or bfm:BP422_03225 | -
Aminodeoxychorismate Synthase | L-Glutamine + Chorismate <=> ADC + L-Glutamate | cytosol | 2.6.1.85 | bagr:BA6348_01865 or bfm:BP422_26250 | -
Aminodeoxychorismate Lyase | ADC => ABEE + Pyruvate + H+ | cytosol | 4.1.3.38 | bfm:BP422_26270 | -

Genes: fva:FV113G1_34140, bfm:BP422_07500, llm:llmg_1854, puf:UFO1_1405, ahe:Arch_1251, sdn:Sden_0101, jaz:YQ44_18620, bfm:BP422_03225, bagr:BA6348_01865, bfm:BP422_26250, bbe:BBR47_01780, bfm:BP422_26270, bagr:BA6348_19845, bagr:BA6348_01775, bbe:BBR47_01770